AGORA 1.03 Bacteroides vulgatus ATCC 8482: Purine synthesis
Organism: Bacteroides vulgatus ATCC 8482
12 reactions and 12 genes.

reaction | equation | compartment | EC | gene rule | PMID
ADSL1r: adenylsuccinate lyase | N6-(1,2-Dicarboxyethyl)-AMP ⇌ AMP + Fumarate | cytosol | 4.3.2.2 | 435590.12.peg.1745 | -
ADSL2r: adenylosuccinate lyase | (S)-2-[5-Amino-1-(5-phospho-D-ribosyl)imidazole-4-carboxamido]succinate ⇌ 5-Amino-1-(5-Phospho-D-ribosyl)imidazole-4-carboxamide + Fumarate | cytosol | 4.3.2.2 | 435590.12.peg.1745 | -
AICART: Phosphoribosylaminoimidazolecarboxamide Formyltransferase | 10-Formyltetrahydrofolate + 5-Amino-1-(5-Phospho-D-ribosyl)imidazole-4-carboxamide ⇌ 5-Formamido-1-(5-phospho-D-ribosyl)imidazole-4-carboxamide + 5,6,7,8-Tetrahydrofolate | cytosol | 2.1.2.3 | 435590.9.peg.1760 or 435590.12.peg.1949 | -
IMPC: IMP Cyclohydrolase | H2O + IMP ⇌ 5-Formamido-1-(5-phospho-D-ribosyl)imidazole-4-carboxamide | cytosol | 2.1.2.3, 3.5.4.10 | 435590.12.peg.1949 | -
GLUPRT: Glutamine Phosphoribosyldiphosphate Amidotransferase | L-glutamine + H2O + 5-Phospho-alpha-D-ribose 1-diphosphate → L-glutamate(1-) + Diphosphate + 5-Phospho-beta-D-ribosylamine | cytosol | 2.4.2.14 | 435590.12.peg.4091 or 435590.12.peg.4267 | -
PRAGS: phosphoribosylglycinamide synthetase | ATP + Glycine + 5-Phospho-beta-D-ribosylamine → ADP + N1-(5-Phospho-D-ribosyl)glycinamide + H+ + phosphate | cytosol | - | 435590.12.peg.1167 | -
GARFTi: phosphoribosylglycinamide formyltransferase, irreversible | 10-Formyltetrahydrofolate + N1-(5-Phospho-D-ribosyl)glycinamide → N2-Formyl-N1-(5-phospho-D-ribosyl)glycinamide + H+ + 5,6,7,8-Tetrahydrofolate | cytosol | - | 435590.12.peg.1116 or 435590.12.peg.2949 | -
PRFGS: Phosphoribosylformylglycinamidine Synthase | ATP + N2-Formyl-N1-(5-phospho-D-ribosyl)glycinamide + L-glutamine + H2O → ADP + 2-(Formamido)-N1-(5-phospho-D-ribosyl)acetamidine + L-glutamate(1-) + H+ + phosphate | cytosol | 6.3.5.3 | 435590.12.peg.82 | -
PRAIS: phosphoribosylaminoimidazole synthase | ATP + 2-(Formamido)-N1-(5-phospho-D-ribosyl)acetamidine → ADP + 5-amino-1-(5-phospho-D-ribosyl)imidazole + 2 H+ + phosphate | cytosol | 6.3.3.1 | 435590.12.peg.97 | -
AIRC4: Phosphoribosylaminoimidazole carboxylase | 5-amino-1-(5-phospho-D-ribosyl)imidazole + ATP + Bicarbonate → 5-amino-1-(5-phospho-D-ribosyl)imidazole-4-carboxylate + ADP + H+ + phosphate | cytosol | - | 435590.12.peg.1519 | -
PRASCSi: phosphoribosylaminoimidazolesuccinocarboxamide synthase | 5-amino-1-(5-phospho-D-ribosyl)imidazole-4-carboxylate + L-aspartate(1-) + ATP → (S)-2-[5-Amino-1-(5-phospho-D-ribosyl)imidazole-4-carboxamido]succinate + ADP + H+ + phosphate | cytosol | 6.3.2.6 | 435590.12.peg.2708 | -
GART: GAR transformylase-T | ATP + Formate + N1-(5-Phospho-D-ribosyl)glycinamide → ADP + N2-Formyl-N1-(5-phospho-D-ribosyl)glycinamide + H+ + phosphate | cytosol | 2.1.2, 2.1.2.- | 435590.12.peg.2949 | -